A KEGG organism pathway
Organism: Pseudomonas aeruginosa DK2 (Prokaryotes > Bacteria > other Gammaproteobacteria > Pseudomonas) (part 2 of 2)
Derived from the reference map by orthology, which does not show that the pathway is active here.

Reaction sequence 13
2) D-4'-Phosphopantothenate => (R)-4'-Phosphopantothenoyl-L-cysteine. CTP + D-4'-Phosphopantothenate + L-Cysteine <=> CMP + Diphosphate + (R)-4'-Phosphopantothenoyl-L-cysteine (R04231, EC 6.3.2.5). Catalysed by phosphopantothenoylcysteine decarboxylase / phosphopantothenate---cysteine ligase: PADK2_28335.
3) (R)-4'-Phosphopantothenoyl-L-cysteine => Pantetheine 4'-phosphate. (R)-4'-Phosphopantothenoyl-L-cysteine <=> Pantetheine 4'-phosphate + CO2 (R03269, EC 4.1.1.36). Catalysed by phosphopantothenoylcysteine decarboxylase / phosphopantothenate---cysteine ligase: PADK2_28335.
4) Pantetheine 4'-phosphate => Dephospho-CoA. ATP + Pantetheine 4'-phosphate <=> Diphosphate + Dephospho-CoA (R03035, EC 2.7.7.3). Catalysed by pantetheine-phosphate adenylyltransferase: coaD (PADK2_01820).
5) Dephospho-CoA => CoA. ATP + Dephospho-CoA <=> ADP + CoA (R00130, EC 2.7.1.24). Catalysed by dephospho-CoA kinase: coaE (PADK2_23595).

Reaction sequence 14
1) Pimeloyl-[acyl-carrier protein] => 8-Amino-7-oxononanoate. Pimeloyl-[acyl-carrier protein] + L-Alanine <=> 8-Amino-7-oxononanoate + Acyl-carrier protein + CO2 (R10124, EC 2.3.1.47). Catalysed by 8-amino-7-oxononanoate synthase: PADK2_02520.
2) New starting compound: Pimeloyl-CoA => 8-Amino-7-oxononanoate. Pimeloyl-CoA + L-Alanine <=> 8-Amino-7-oxononanoate + CoA + CO2 (R03210, EC 2.3.1.47). Catalysed by 8-amino-7-oxononanoate synthase: PADK2_02520.
3) 8-Amino-7-oxononanoate => 7,8-Diaminononanoate. S-Adenosyl-L-methionine + 8-Amino-7-oxononanoate <=> S-Adenosyl-4-methylthio-2-oxobutanoate + 7,8-Diaminononanoate (R03231, EC 2.6.1.62). Catalysed by adenosylmethionine---8-amino-7-oxononanoate aminotransferase: PADK2_02115.
4) 7,8-Diaminononanoate => Dethiobiotin. ATP + 7,8-Diaminononanoate + CO2 <=> ADP + Orthophosphate + Dethiobiotin (R03182, EC 6.3.3.3). Catalysed by dethiobiotin synthetase: bioD (PADK2_02535).
5) Dethiobiotin => Biotin. Dethiobiotin + Sulfur donor + 2 S-Adenosyl-L-methionine + 2 e- + 2 H+ <=> Biotin + 2 L-Methionine + 2 5'-Deoxyadenosine (R01078, EC 2.8.1.6). Catalysed by biotin synthase: PADK2_02515.

Reaction sequence 15
1) IMP => N6-(1,2-Dicarboxyethyl)-AMP. GTP + IMP + L-Aspartate <=> GDP + Orthophosphate + N6-(1,2-Dicarboxyethyl)-AMP (R01135, EC 6.3.4.4). Catalysed by adenylosuccinate synthase: PADK2_26180.
2) N6-(1,2-Dicarboxyethyl)-AMP => AMP. N6-(1,2-Dicarboxyethyl)-AMP <=> Fumarate + AMP (R01083, EC 4.3.2.2). Catalysed by adenylosuccinate lyase: PADK2_06780, PADK2_06785, PADK2_11515.
3) AMP => ADP. ATP + AMP <=> 2 ADP (R00127, EC 2.7.4.3). Catalysed by adenylate kinase: adk (PADK2_05910).
4) ADP => ATP. ATP + NDP <=> ADP + Nucleoside triphosphate (R00331, EC 2.7.4.6). Catalysed by nucleoside-diphosphate kinase: PADK2_05290.

Reaction sequence 16
1) L-Glutamate => gamma-L-Glutamyl-L-cysteine. ATP + L-Glutamate + L-Cysteine <=> ADP + Orthophosphate + gamma-L-Glutamyl-L-cysteine (R00894, EC 6.3.2.2). Catalysed by glutamate---cysteine ligase: PADK2_27535.
2) gamma-L-Glutamyl-L-cysteine => Glutathione. ATP + gamma-L-Glutamyl-L-cysteine + Glycine <=> ADP + Orthophosphate + Glutathione (R00497, EC 6.3.2.3). Catalysed by glutathione synthase: PADK2_02050.

Reaction sequence 17 (genes listed for only part of it)
1) Octanoyl-[acp] => [Lipoyl-carrier protein E2]-N6-octanoyl-L-lysine. Reaction R12427. No gene is listed for this step.
2) [Lipoyl-carrier protein E2]-N6-octanoyl-L-lysine => Enzyme N6-(dihydrolipoyl)lysine. [Lipoyl-carrier protein E2]-N6-octanoyl-L-lysine + [Fe-S] cluster scaffold protein carrying a [4Fe-4S]2+ cluster + 2 S-Adenosyl-L-methionine + 2 Reduced [2Fe-2S] ferredoxin + 8 H+ <=> Enzyme N6-(dihydrolipoyl)lysine + [Fe-S] cluster scaffold protein + 2 Hydrogen sulfide + 4 Fe2+ + 2 L-Methionine + 2 5'-Deoxyadenosine + 2 Oxidized [2Fe-2S] ferredoxin (R12423, EC 2.8.1.8). Catalysed by lipoyl synthase: PADK2_04345.
3) From the substrate of step 1: Octanoyl-[acp] => [Glycine cleavage system H]-N6-octanoyl-L-lysine. Reaction R12428. No gene is listed for this step.
4) [Glycine cleavage system H]-N6-octanoyl-L-lysine => Dihydrolipoylprotein. [Glycine cleavage system H]-N6-octanoyl-L-lysine + [Fe-S] cluster scaffold protein carrying a [4Fe-4S]2+ cluster + 2 S-Adenosyl-L-methionine + 2 Reduced [2Fe-2S] ferredoxin + 8 H+ <=> Dihydrolipoylprotein + [Fe-S] cluster scaffold protein + 2 Hydrogen sulfide + 4 Fe2+ + 2 L-Methionine + 2 5'-Deoxyadenosine + 2 Oxidized [2Fe-2S] ferredoxin (R12424, EC 2.8.1.8). Catalysed by lipoyl synthase: PADK2_04345.

Reaction sequence 18 (genes listed for only part of it)
1) Uroporphyrinogen III => Precorrin 2. Reaction R03194 (PADK2_11605, PADK2_02565, PADK2_16790, PADK2_27820), as in step 6 of reaction sequence 6.
2) Precorrin 2 => Sirohydrochlorin. Reaction R03947 (PADK2_11605), as in step 7 of reaction sequence 6.
3) Sirohydrochlorin => Cobalt-sirohydrochlorin. Reaction R05807. No gene is listed for this step.
4) Cobalt-sirohydrochlorin => Cobalt-factor III. Cobalt-sirohydrochlorin + S-Adenosyl-L-methionine <=> Cobalt-factor III + S-Adenosyl-L-homocysteine (R05808, EC 2.1.1.151). Catalysed by precorrin-2/cobalt-factor-2 C20-methyltransferase: PADK2_09850.
5) Cobalt-factor III => Cobalt-precorrin 4. S-Adenosyl-L-methionine + Cobalt-factor III + Reduced acceptor <=> S-Adenosyl-L-homocysteine + Cobalt-precorrin 4 + Acceptor (R11580, EC 2.1.1.272). Catalysed by cobalt-precorrin 5A hydrolase / cobalt-factor III methyltransferase / precorrin-3B C17-methyltransferase: PADK2_09855.
6) Cobalt-precorrin 4 => Cobalt-precorrin 5A. Cobalt-precorrin 4 + S-Adenosyl-L-methionine <=> Cobalt-precorrin 5A + S-Adenosyl-L-homocysteine (R05810, EC 2.1.1.271). Catalysed by precorrin-4/cobalt-precorrin-4 C11-methyltransferase: PADK2_09615.
7) Cobalt-precorrin 5A => Cobalt-precorrin 5B. Cobalt-precorrin 5A + H2O <=> Cobalt-precorrin 5B + Acetaldehyde (R07772, EC 3.7.1.12). Catalysed by cobalt-precorrin 5A hydrolase: PADK2_09620; cobalt-precorrin 5A hydrolase / cobalt-factor III methyltransferase / precorrin-3B C17-methyltransferase: PADK2_09855.
8) Cobalt-precorrin 5B => Cobalt-precorrin 6. Cobalt-precorrin 5B + S-Adenosyl-L-methionine <=> Cobalt-precorrin 6 + S-Adenosyl-L-homocysteine (R07773, EC 2.1.1.195). Catalysed by cobalt-precorrin-5B (C1)-methyltransferase: cbiD (PADK2_09830).
9) Cobalt-precorrin 6 => Cobalt-dihydro-precorrin 6. Cobalt-precorrin 6 + NADH + H+ <=> Cobalt-dihydro-precorrin 6 + NAD+ (R05812, EC 1.3.1.106). Catalysed by precorrin-6A/cobalt-precorrin-6A reductase: PADK2_09825.
10) Cobalt-dihydro-precorrin 6 => Cobalt-precorrin 7. Cobalt-dihydro-precorrin 6 + S-Adenosyl-L-methionine <=> Cobalt-precorrin 7 + S-Adenosyl-L-homocysteine + CO2 (R07774, EC 2.1.1.196). Catalysed by precorrin-6B C5,15-methyltransferase / cobalt-precorrin-6B C5,C15-methyltransferase: PADK2_09835.
11) Cobalt-precorrin 7 => Cobalt-precorrin 8. Cobalt-precorrin 7 + S-Adenosyl-L-methionine <=> Cobalt-precorrin 8 + S-Adenosyl-L-homocysteine (R07775, EC 2.1.1.289). Catalysed by precorrin-6B C5,15-methyltransferase / cobalt-precorrin-6B C5,C15-methyltransferase: PADK2_09835.
12) Cobalt-precorrin 8 <=> Cobyrinate (R05814, EC 5.4.99.60). Catalysed by precorrin-8X/cobalt-precorrin-8 methylmutase: cobH (PADK2_09845).
13) Cobyrinate => Cob(II)yrinate a,c diamide. Cobyrinate + 2 L-Glutamine + 2 ATP + 2 H2O <=> Cob(II)yrinate a,c diamide + 2 L-Glutamate + 2 ADP + 2 Orthophosphate (R05815, EC 6.3.5.11). Catalysed by cobyrinic acid a,c-diamide synthase: PADK2_19280.

Reaction sequence 19 (genes listed for only part of it)
1) Uroporphyrinogen III => Precorrin 2. Reaction R03194 (PADK2_11605, PADK2_02565, PADK2_16790, PADK2_27820), as in step 6 of reaction sequence 6.
2) Precorrin 2 => Precorrin 3A. S-Adenosyl-L-methionine + Precorrin 2 <=> S-Adenosyl-L-homocysteine + Precorrin 3A + H+ (R03948, EC 2.1.1.130). Catalysed by precorrin-2/cobalt-factor-2 C20-methyltransferase: PADK2_09850.
3) Precorrin 3A => Precorrin 3B. Precorrin 3A + Oxygen + NADH + H+ <=> Precorrin 3B + NAD+ + H2O (R05217, EC 1.14.13.83). Catalysed by precorrin-3B synthase: PADK2_09840.
4) Precorrin 3B => Precorrin 4. S-Adenosyl-L-methionine + Precorrin 3B <=> S-Adenosyl-L-homocysteine + Precorrin 4 (R05180, EC 2.1.1.131). Catalysed by cobalt-precorrin 5A hydrolase / cobalt-factor III methyltransferase / precorrin-3B C17-methyltransferase: PADK2_09855.
5) Precorrin 4 => Precorrin 5. S-Adenosyl-L-methionine + Precorrin 4 <=> S-Adenosyl-L-homocysteine + Precorrin 5 (R05181, EC 2.1.1.133). Catalysed by precorrin-4/cobalt-precorrin-4 C11-methyltransferase: PADK2_09615.
6) Precorrin 5 => Precorrin 6X. Reaction R05219. No gene is listed for this step.
7) Precorrin 6X => Precorrin 6Y. Precorrin 6Y + NADP+ <=> Precorrin 6X + NADPH + H+ (R05150, EC 1.3.1.54). Catalysed by precorrin-6A/cobalt-precorrin-6A reductase: PADK2_09825.
8) Precorrin 6Y => Precorrin 8X. 2 S-Adenosyl-L-methionine + Precorrin 6Y <=> 2 S-Adenosyl-L-homocysteine + Precorrin 8X + CO2 (R05149, EC 2.1.1.132). Catalysed by precorrin-6B C5,15-methyltransferase / cobalt-precorrin-6B C5,C15-methyltransferase: PADK2_09835.
9) Precorrin 8X <=> Hydrogenobyrinate (R05177, EC 5.4.99.61). Catalysed by precorrin-8X/cobalt-precorrin-8 methylmutase: cobH.
10) Hydrogenobyrinate => Hydrogenobyrinate a,c diamide. Hydrogenobyrinate + 2 L-Glutamine + 2 ATP + 2 H2O <=> Hydrogenobyrinate a,c diamide + 2 Orthophosphate + 2 L-Glutamate + 2 ADP (R05224, EC 6.3.5.9). Catalysed by cobyrinic acid a,c-diamide synthase: PADK2_19280.
11) Hydrogenobyrinate a,c diamide => Cob(II)yrinate a,c diamide. Hydrogenobyrinate a,c diamide + Cobalt ion + ATP + H2O <=> Cob(II)yrinate a,c diamide + Orthophosphate + ADP + H+ (R05227, EC 6.6.1.2). Catalysed by cobaltochelatase CobN: cobN (PADK2_09640), cobN (PADK2_16020).

Reaction sequence 20 (genes listed for only part of it)
1) Sulfur-carrier protein => Adenylyl-[sulfur-carrier protein]. Reaction R07459. No gene is listed for this step.
2) Adenylyl-[sulfur-carrier protein] => Thiocarboxy-[sulfur-carrier protein]. [Enzyme]-S-sulfanylcysteine + Adenylyl-[sulfur-carrier protein] + Reduced acceptor <=> AMP + Thiocarboxy-[sulfur-carrier protein] + [Enzyme]-cysteine + Acceptor (R07461, EC 2.8.1.4). Catalysed by tRNA uracil 4-sulfurtransferase: PADK2_27085.
3) New starting compound: Glycine => Iminoglycine. Glycine + Oxygen <=> Iminoglycine + Hydrogen peroxide (R07463, EC 1.4.3.19). Catalysed by glycine oxidase: PADK2_24170.
4) 1-Deoxy-D-xylulose 5-phosphate + Iminoglycine + Thiocarboxy-[sulfur-carrier protein] => 2-[(2R,5Z)-2-Carboxy-4-methylthiazol-5(2H)-ylidene]ethyl phosphate. 1-Deoxy-D-xylulose 5-phosphate + Iminoglycine + Thiocarboxy-[sulfur-carrier protein] <=> 2-[(2R,5Z)-2-Carboxy-4-methylthiazol-5(2H)-ylidene]ethyl phosphate + Sulfur-carrier protein + 2 H2O (R10247, EC 2.8.1.10). Catalysed by thiazole synthase: thiG (PADK2_01915).
5) 2-[(2R,5Z)-2-Carboxy-4-methylthiazol-5(2H)-ylidene]ethyl phosphate => 2-(2-Carboxy-4-methylthiazol-5-yl)ethyl phosphate. Reaction R09977. No gene is listed for this step.
6) New starting compound: Aminoimidazole ribotide => 4-Amino-2-methyl-5-(phosphooxymethyl)pyrimidine. Aminoimidazole ribotide + S-Adenosyl-L-methionine <=> 4-Amino-2-methyl-5-(phosphooxymethyl)pyrimidine + 5'-Deoxyadenosine + L-Methionine + Formate + CO (R03472, EC 4.1.99.17). Catalysed by phosphomethylpyrimidine synthase: PADK2_26355.
7) 4-Amino-2-methyl-5-(phosphooxymethyl)pyrimidine => 4-Amino-5-hydroxymethyl-2-methylpyrimidine diphosphate. ATP + 4-Amino-2-methyl-5-(phosphooxymethyl)pyrimidine <=> ADP + 4-Amino-5-hydroxymethyl-2-methylpyrimidine diphosphate (R04509, EC 2.7.4.7). Catalysed by hydroxymethylpyrimidine/phosphomethylpyrimidine kinase: PADK2_04445.
8) 4-Amino-5-hydroxymethyl-2-methylpyrimidine diphosphate + 2-(2-Carboxy-4-methylthiazol-5-yl)ethyl phosphate => Thiamin monophosphate. 4-Amino-5-hydroxymethyl-2-methylpyrimidine diphosphate + 2-(2-Carboxy-4-methylthiazol-5-yl)ethyl phosphate <=> Thiamin monophosphate + Diphosphate + CO2 (R10712, EC 2.5.1.3). Catalysed by thiamine-phosphate pyrophosphorylase: thiE (PADK2_04440).
9) Thiamin monophosphate => Thiamin diphosphate. ATP + Thiamin monophosphate <=> ADP + Thiamin diphosphate (R00617, EC 2.7.4.16). Catalysed by thiamine-monophosphate kinase: PADK2_04070.

Reaction sequence 21
1) L-Glutamine => Carbamoyl phosphate. 2 ATP + L-Glutamine + HCO3- + H2O <=> 2 ADP + Orthophosphate + L-Glutamate + Carbamoyl phosphate (R00575, EC 6.3.5.5). Catalysed by carbamoyl-phosphate synthase large subunit: carB (PADK2_25250); carbamoyl-phosphate synthase small subunit: PADK2_25260.
2) Carbamoyl phosphate => N-Carbamoyl-L-aspartate. Carbamoyl phosphate + L-Aspartate <=> Orthophosphate + N-Carbamoyl-L-aspartate (R01397, EC 2.1.3.2). Catalysed by aspartate carbamoyltransferase catalytic subunit: pyrB (PADK2_02025).
3) N-Carbamoyl-L-aspartate => (S)-Dihydroorotate. (S)-Dihydroorotate + H2O <=> N-Carbamoyl-L-aspartate (R01993, EC 3.5.2.3). Catalysed by dihydroorotase: pyrC (PADK2_02020), PADK2_06730, PADK2_29445.
4) (S)-Dihydroorotate => Orotate. (S)-Dihydroorotate + Quinone <=> Orotate + Hydroquinone (R01868, EC 1.3.5.2). Catalysed by dihydroorotate dehydrogenase: PADK2_09090.
5) Orotate + 5-Phospho-alpha-D-ribose 1-diphosphate => Orotidine 5'-phosphate. Orotidine 5'-phosphate + Diphosphate <=> Orotate + 5-Phospho-alpha-D-ribose 1-diphosphate (R01870, EC 2.4.2.10). Catalysed by orotate phosphoribosyltransferase: pyrE (PADK2_28390).
6) Orotidine 5'-phosphate => UMP. Orotidine 5'-phosphate <=> UMP + CO2 (R00965, EC 4.1.1.23). Catalysed by orotidine-5'-phosphate decarboxylase: PADK2_09995.

Reaction sequence 22 (genes listed for only part of it)
1) L-Tryptophan => L-Formylkynurenine. L-Tryptophan + Oxygen <=> L-Formylkynurenine (R00678, EC 1.13.11.11). Catalysed by tryptophan 2,3-dioxygenase: PADK2_12335.
2) L-Formylkynurenine => L-Kynurenine. L-Formylkynurenine + H2O <=> Formate + L-Kynurenine (R01959, EC 3.5.1.9). Catalysed by arylformamidase: PADK2_15245.
3) L-Kynurenine => 3-Hydroxy-L-kynurenine. Reaction R01960. No gene is listed for this step.
4) 3-Hydroxy-L-kynurenine => 3-Hydroxyanthranilate. 3-Hydroxy-L-kynurenine + H2O <=> 3-Hydroxyanthranilate + L-Alanine (R02668, EC 3.7.1.3). Catalysed by kynureninase: PADK2_15250.
5) 3-Hydroxyanthranilate => 2-Amino-3-carboxymuconate semialdehyde. Reaction R02665. No gene is listed for this step.
6) 2-Amino-3-carboxymuconate semialdehyde => Quinolinate. Quinolinate + H2O <=> 2-Amino-3-carboxymuconate semialdehyde (R04293). Non-enzymatic.
7) Quinolinate => Nicotinate D-ribonucleotide. Reaction R03348 (PADK2_23550), as in step 3 of reaction sequence 11.
8) Nicotinate D-ribonucleotide => Deamino-NAD+. Reaction R03005 (nadD, PADK2_26075), as in step 4 of reaction sequence 11.
9) Deamino-NAD+ => NAD+. Reaction R00189 (nadE), as in step 5 of reaction sequence 11.

Reaction sequence 23 (genes listed for only part of it)
1) GTP => (8S)-3',8-Cyclo-7,8-dihydroguanosine 5'-triphosphate. Reaction R09394. No gene is listed for this step.
2) (8S)-3',8-Cyclo-7,8-dihydroguanosine 5'-triphosphate => Precursor Z. (8S)-3',8-Cyclo-7,8-dihydroguanosine 5'-triphosphate + H2O <=> Precursor Z + Diphosphate (R11372, EC 4.6.1.17). Catalysed by cyclic pyranopterin monophosphate synthase: moaC (PADK2_04735).
3) Precursor Z => Molybdopterin. Precursor Z + 2 Thiocarboxy-[sulfur-carrier protein] <=> Molybdopterin + 2 Sulfur-carrier protein (R09395, EC 2.8.1.12). Catalysed by molybdopterin synthase catalytic subunit: PADK2_04745.
4) Molybdopterin => Adenylated molybdopterin. ATP + Molybdopterin <=> Diphosphate + Adenylated molybdopterin (R09726, EC 2.7.7.75). Catalysed by molybdopterin adenylyltransferase: PADK2_09200.
5) Adenylated molybdopterin => Molybdoenzyme molybdenum cofactor. Adenylated molybdopterin + Molybdate <=> Molybdoenzyme molybdenum cofactor + AMP + H2O (R09735, EC 2.10.1.1). Catalysed by molybdopterin molybdotransferase: PADK2_04755, PADK2_09205.

Reaction sequence 24 (genes listed for only part of it)
1) Tetrahydrofolate => 5,10-Methylenetetrahydrofolate. 5,10-Methylenetetrahydrofolate + Glycine + H2O <=> Tetrahydrofolate + L-Serine (R00945, EC 2.1.2.1). Catalysed by glycine hydroxymethyltransferase: PADK2_12995, glyA (PADK2_24445).
2) 5,10-Methylenetetrahydrofolate <=> 5,10-Methenyltetrahydrofolate. 5,10-Methylenetetrahydrofolate + NADP+ <=> 5,10-Methenyltetrahydrofolate + NADPH (R01220, EC 1.5.1.5). Catalysed by methylenetetrahydrofolate dehydrogenase (NADP+) / methenyltetrahydrofolate cyclohydrolase: PADK2_16700.
3) 5,10-Methenyltetrahydrofolate <=> 10-Formyltetrahydrofolate. 5,10-Methenyltetrahydrofolate + H2O <=> 10-Formyltetrahydrofolate + H+ (R01655, EC 3.5.4.9). Catalysed by methylenetetrahydrofolate dehydrogenase (NADP+) / methenyltetrahydrofolate cyclohydrolase: PADK2_16700.
4) 10-Formyltetrahydrofolate => Tetrahydrofolate. Reaction R00943. No gene is listed for this step.

Further reactions
1,4-Dihydroxy-2-naphthoyl-CoA => 1,4-Dihydroxy-2-naphthoate. 1,4-Dihydroxy-2-naphthoyl-CoA + H2O <=> 1,4-Dihydroxy-2-naphthoate + CoA (R07262, EC 3.1.2.28). Catalysed by 1,4-dihydroxy-2-naphthoyl-CoA hydrolase: PADK2_17620.
Demethylmenaquinol => Menaquinol. Demethylmenaquinol + S-Adenosyl-L-methionine <=> Menaquinol + S-Adenosyl-L-homocysteine (R09736, EC 2.1.1.163). Catalysed by demethylmenaquinone methyltransferase / 2-methoxy-6-polyprenyl-1,4-benzoquinol methylase: ubiE.
Coproporphyrin III => Fe-coproporphyrin III. Fe-coproporphyrin III + 2 H+ <=> Coproporphyrin III + Fe2+ (R11329, EC 4.99.1.9). Catalysed by protoporphyrin/coproporphyrin ferrochelatase: hemH.
D-Glucose 1-phosphate => UDP-glucose. UTP + D-Glucose 1-phosphate <=> Diphosphate + UDP-glucose (R00289, EC 2.7.7.9). Catalysed by UTP--glucose-1-phosphate uridylyltransferase: PADK2_15530.
UDP-glucose => UDP-glucuronate. UDP-glucose + H2O + 2 NAD+ <=> UDP-glucuronate + 2 NADH + 2 H+ (R00286, EC 1.1.1.22). Catalysed by UDPglucose 6-dehydrogenase: PADK2_06570, PADK2_15535.
Thiamin monophosphate => Thiamine. Thiamin monophosphate + H2O <=> Thiamine + Orthophosphate (R02135, EC 3.1.3.1). Catalysed by alkaline phosphatase: PADK2_07805.
3-Aminopropanal => beta-Alanine. 3-Aminopropanal + NAD+ + H2O <=> beta-Alanine + NADH + H+ (R00904, EC 1.2.1.3). Catalysed by aldehyde dehydrogenase (NAD+): PADK2_25985.
8-Amino-7-(carboxyamino)nonanoate => Dethiobiotin. 8-Amino-7-(carboxyamino)nonanoate + ATP <=> Dethiobiotin + ADP + Orthophosphate (R12934, EC 6.3.3.3). Catalysed by dethiobiotin synthetase: bioD.
Siroheme => 12,18-Didecarboxysiroheme. Siroheme <=> 12,18-Didecarboxysiroheme + 2 CO2 (R12000, EC 4.1.1.111). Catalysed by siroheme decarboxylase: PADK2_02575, PADK2_02580, PADK2_02585, PADK2_02590.
Chorismate => 4-Amino-4-deoxychorismate. Chorismate + L-Glutamine <=> 4-Amino-4-deoxychorismate + L-Glutamate (R01716, EC 2.6.1.85). Catalysed by para-aminobenzoate synthetase component I: PADK2_16895.
4-Amino-4-deoxychorismate => 4-Aminobenzoate. 4-Amino-4-deoxychorismate <=> 4-Aminobenzoate + Pyruvate (R05553, EC 4.1.3.38). Catalysed by 4-amino-4-deoxychorismate lyase: PADK2_09535.
Phylloquinone => Phylloquinol. Phylloquinone + NADH + H+ <=> Phylloquinol + NAD+ (R03816, EC 1.6.5.2). Catalysed by NAD(P)H dehydrogenase (quinone): PADK2_19515, PADK2_19520, PADK2_21440, PADK2_26365; NAD(P)H dehydrogenase (quinone): PADK2_20950.
Heme => Heme O. Heme + H2O + trans,trans-Farnesyl diphosphate <=> Heme O + Diphosphate (R07411, EC 2.5.1.141). Catalysed by heme o synthase: PADK2_00580, PADK2_19035.
Heme O => Heme A. Heme O + H2O + 2 Acceptor <=> Heme A + 2 Reduced acceptor (R07412, EC 1.17.99.9). Catalysed by heme a synthase: PADK2_00575.
GTP => 7,8-Dihydroneopterin 3'-triphosphate. GTP + H2O <=> 7,8-Dihydroneopterin 3'-triphosphate + Formate (R00424, EC 3.5.4.16). Catalysed by GTP cyclohydrolase IA: PADK2_07075, folE; GTP cyclohydrolase IB: PADK2_29435.
7,8-Dihydroneopterin 3'-triphosphate => 6-Pyruvoyltetrahydropterin. 7,8-Dihydroneopterin 3'-triphosphate <=> 6-Pyruvoyltetrahydropterin + Triphosphate (R04286, EC 4.2.3.12). Catalysed by 6-pyruvoyltetrahydropterin/6-carboxytetrahydropterin synthase: PADK2_11320.
4-Methyl-5-(2-phosphooxyethyl)thiazole + 4-Amino-5-hydroxymethyl-2-methylpyrimidine diphosphate => Thiamin monophosphate. 4-Amino-5-hydroxymethyl-2-methylpyrimidine diphosphate + 4-Methyl-5-(2-phosphooxyethyl)thiazole <=> Diphosphate + Thiamin monophosphate (R03223, EC 2.5.1.3). Catalysed by thiamine-phosphate pyrophosphorylase: thiE.
Menaquinone => Menaquinol. Menaquinone + H+ + NADH <=> Menaquinol + NAD+ (R02964, EC 1.6.5.2). Catalysed by NAD(P)H dehydrogenase (quinone): PADK2_19515, PADK2_19520, PADK2_21440, PADK2_26365; NAD(P)H dehydrogenase (quinone): PADK2_20950.
NAD+ => NADP+. ATP + NAD+ <=> ADP + NADP+ (R00104, EC 2.7.1.23). Catalysed by NAD+ kinase: ppnK (PADK2_08895).
Dihydrofolate <=> Folate. Dihydrofolate + NAD+ <=> Folate + NADH + H+ (R02235, EC 1.5.1.3). Catalysed by dihydrofolate reductase: PADK2_01755.
Folate => Tetrahydrofolate. Tetrahydrofolate + 2 NAD+ <=> Folate + 2 NADH + 2 H+ (R00937, EC 1.5.1.3). Catalysed by dihydrofolate reductase: PADK2_01755.
Tetrahydrofolate <=> THF-L-glutamate. ATP + Tetrahydrofolate + L-Glutamate <=> ADP + Orthophosphate + THF-L-glutamate (R00942, EC 6.3.2.17). Catalysed by dihydrofolate synthase / folylpolyglutamate synthase: PADK2_08780.
Folate => Tetrahydrofolate. Tetrahydrofolate + 2 NADP+ <=> Folate + 2 NADPH + 2 H+ (R00940, EC 1.5.1.3). Catalysed by dihydrofolate reductase: PADK2_01755.
Dihydrofolate <=> Folate. Dihydrofolate + NADP+ <=> Folate + NADPH + H+ (R02236, EC 1.5.1.3). Catalysed by dihydrofolate reductase: PADK2_01755.
4-Amino-5-hydroxymethyl-2-methylpyrimidine => 4-Amino-2-methyl-5-(phosphooxymethyl)pyrimidine. ATP + 4-Amino-5-hydroxymethyl-2-methylpyrimidine <=> ADP + 4-Amino-2-methyl-5-(phosphooxymethyl)pyrimidine (R03471, EC 2.7.1.49). Catalysed by hydroxymethylpyrimidine/phosphomethylpyrimidine kinase: PADK2_04445.
Enzyme N6-(dihydrolipoyl)lysine <=> Enzyme N6-(lipoyl)lysine. Enzyme N6-(dihydrolipoyl)lysine + NAD+ <=> Enzyme N6-(lipoyl)lysine + NADH + H+ (R07618, EC 1.8.1.4). Catalysed by dihydrolipoyl dehydrogenase: PADK2_14025, PADK2_17770, PADK2_25630.
Pyridoxal <=> Pyridoxal phosphate. ATP + Pyridoxal <=> ADP + Pyridoxal phosphate (R00174, EC 2.7.1.35). Catalysed by pyridoxine kinase: PADK2_29320.
L-Methionine => S-Adenosyl-L-methionine. Orthophosphate + Diphosphate + S-Adenosyl-L-methionine <=> ATP + L-Methionine + H2O (R00177, EC 2.5.1.6). Catalysed by S-adenosylmethionine synthetase: PADK2_02755.
Nicotinamide => Nicotinate. Nicotinamide + H2O <=> Nicotinate + Ammonia (R01268, EC 3.5.1.19). Catalysed by nicotinamidase/pyrazinamidase: PADK2_26080.
Nicotinate => Nicotinate D-ribonucleotide. Nicotinate D-ribonucleotide + Diphosphate + ADP + Orthophosphate <=> Nicotinate + 5-Phospho-alpha-D-ribose 1-diphosphate + ATP + H2O + H+ (R01724, EC 6.3.4.21). Catalysed by nicotinate phosphoribosyltransferase: PADK2_22800, PADK2_26085.
Cob(I)alamin => Cobamide coenzyme. ATP + Cob(I)alamin <=> Triphosphate + Cobamide coenzyme (R01492, EC 2.5.1.17). Catalysed by cob(I)alamin adenosyltransferase: PADK2_22925; cob(I)alamin adenosyltransferase: PADK2_19285.
Pyridoxine <=> Pyridoxine phosphate. ATP + Pyridoxine <=> ADP + Pyridoxine phosphate (R01909, EC 2.7.1.35). Catalysed by pyridoxine kinase: PADK2_29320.
3-(4-Hydroxyphenyl)pyruvate => Homogentisate. 3-(4-Hydroxyphenyl)pyruvate + Oxygen <=> Homogentisate + CO2 (R02521, EC 1.13.11.27). Catalysed by 4-hydroxyphenylpyruvate dioxygenase: PADK2_21375.
L-Cysteine => [Enzyme]-S-sulfanylcysteine. [Enzyme]-cysteine + L-Cysteine <=> [Enzyme]-S-sulfanylcysteine + L-Alanine (R07460, EC 2.8.1.7). Catalysed by cysteine desulfurase: PADK2_05255, PADK2_15335.
Reduced FMN => Dimethylbenzimidazole. Reduced FMN + Oxygen <=> Dimethylbenzimidazole + D-Erythrose 4-phosphate + H2O (R09083, EC 1.13.11.79). Catalysed by 5,6-dimethylbenzimidazole synthase: PADK2_19275.
7,8-Dihydrobiopterin => Tetrahydrobiopterin. Tetrahydrobiopterin + NADP+ <=> 7,8-Dihydrobiopterin + NADPH + H+ (R11765, EC 1.5.1.3). Catalysed by dihydrofolate reductase: PADK2_01755.
THF-polyglutamate <=> THF-polyglutamate. ATP + THF-polyglutamate(n) + L-Glutamate <=> ADP + Orthophosphate + THF-polyglutamate(n+1) (R04241, EC 6.3.2.17). Catalysed by dihydrofolate synthase / folylpolyglutamate synthase: PADK2_08780.

Other genes on the map
PADK2_04770: Putative lipid carrier protein [K24843]

The pathway described above: Biosynthesis of cofactors - Pseudomonas aeruginosa DK2
KEGG pathway pdk01240

Modules complete in this genome
Riboflavin biosynthesis, plants and bacteria, GTP => riboflavin/FMN/FAD (M00125)
Tetrahydrofolate biosynthesis, GTP => THF (M00126)
Adenine ribonucleotide biosynthesis, IMP => ADP,ATP (M00049)
Pyrimidine ribonucleotide biosynthesis, UMP => UDP/UTP,CDP/CTP (M00052)
NAD biosynthesis, aspartate => quinolinate => NAD (M00115)
Ubiquinone biosynthesis, prokaryotes, chorismate (+ polyprenyl-PP) => ubiquinol (M00117)
Glutathione biosynthesis, glutamate => glutathione (M00118)
Pantothenate biosynthesis, valine/L-aspartate => pantothenate (M00119)
Coenzyme A biosynthesis, pantothenate => CoA (M00120)
Heme biosynthesis, plants and bacteria, glutamate => heme (M00121)
Cobalamin biosynthesis, cobyrinate a,c-diamide => cobalamin (M00122)
Biotin biosynthesis, pimeloyl-ACP/CoA => biotin (M00123)
Pyridoxal phosphate biosynthesis, erythrose-4P => pyridoxal-P (M00124)
Pimeloyl-ACP biosynthesis, BioC-BioH pathway, malonyl-ACP => pimeloyl-ACP (M00572)
Siroheme biosynthesis, glutamyl-tRNA => siroheme (M00846)
Lipoic acid biosynthesis, plants and bacteria, octanoyl-ACP => dihydrolipoyl-E2/H (M00881)
Ubiquinone biosynthesis, O2-independent, prokaryotes, chorismate (+ polyprenyl-PP) => ubiquinol (M00989)
